Folate Metabolism in an organism or community that the file does not name
Subsystem of BovataMiyake (maureencarey/paradigm), a genome-scale metabolic model of an organism or community that the file does not name. It holds 3 reactions and 3 genes.
The model file names no subsystems; reactions are grouped by the subsystem or pathway that their identifiers have in BiGG, VMH, KEGG or MetaCyc, so a group may be only a fragment of its pathway.

reaction | equation | compartment | EC | gene rule | PMID
Glycine Cleavage System | Glycine + NAD+ + 5,6,7,8-Tetrahydrofolate -> CO2 + 5,10-Methylenetetrahydrofolate + NADH + Ammonium | cytoplasm | 1.4.4.2, 2.1.2.10, 1.8.1.4 | BOVATA_026930-t37_1-p1 or BOVATA_038160-t37_1-p1 | -
Tetrahydrofolate aminomethyltransferase | H2O + 5,10-Methenyltetrahydrofolate -> 5-Formyltetrahydrofolate + H+ | cytoplasm | 2.1.2.10 | BOVATA_011320-t37_1-p1 | -
Aminomethyltransferase | 5-Formyltetrahydrofolate + H+ -> H2O + 5,10-Methenyltetrahydrofolate | cytoplasm | 2.1.2.10 | BOVATA_026930-t37_1-p1 | -